Pathway: Sulfur relay system - Bifidobacterium longum subsp. infantis 157F
KEGG pathway blf04122
Organism: Bifidobacterium longum subsp. infantis 157F (Prokaryotes > Bacteria > Actinomycetota > Bifidobacterium)
Projected from a reference pathway through KEGG orthologs, so not all of it need apply to this organism.
Class: Genetic Information Processing > Folding, sorting and degradation

[Genes]
BLIF_1263: putative pyridoxal-phosphate-dependent aminotransferase [K04487; EC 2.8.1.7]
BLIF_0580: conserved hypothetical protein [K03154]
